AGORA2 Streptococcus mutans NFSM1: Glutathione metabolism
Organism: Streptococcus mutans NFSM1
5 reactions and 7 genes.

- L-cysteinylglycine + H2O => L-cysteine + Glycine in the cytosol. Alanyl Aminopeptidase (Cys-Gly) (EC 3.4.11.1, 3.4.11.2, 3.4.11.23, 3.4.13.-, 3.4.13.18), encoded by (SMU68_RS06605 or I6L88_RS01955 [WP_002264842.1]) or SMU68_RS09310 or SMU68_RS08430. Rhea 28786; KEGG R00899; MetaNetX MNXR95828.
- ATP + L-cysteine + L-glutamate => ADP + gamma-L-Glutamyl-L-cysteine + H+ + phosphate in the cytosol. Gamma-Glutamylcysteine Synthetase (EC 6.3.2.2), encoded by SMU68_RS06220. Rhea 13288; KEGG R00894; MetaNetX MNXR100074.
- ATP + gamma-L-Glutamyl-L-cysteine + Glycine => ADP + Reduced glutathione + H+ + phosphate in the cytosol. Glutathione Synthetase (EC 6.3.2.3), encoded by SMU68_RS06220. Rhea 13560; KEGG R00497; MetaNetX MNXR100450.
- 2 Reduced glutathione + NADP+ <=> Oxidized glutathione + H+ + NADPH in the cytosol. glutathione disulfide reductase (EC 1.8.1.7), encoded by SMU68_RS07915. MetaNetX MNXR2826.
- N1,N8-Bis(glutathionyl)spermidine + Hydroperoxide <=> H2O + ROH + Trypanothione disulfide in the cytosol. trypanothione:hydroperoxide oxidoreductase, encoded by ahpC [WP_002263620.1].